Folate biosynthesis in Lactiplantibacillus plantarum
Subsystem of Lactobacillus plantarum strain RI-505 (Tjmoutinho/Lactobacillus), a genome-scale metabolic model of Lactiplantibacillus plantarum. It holds 10 reactions and 8 genes.
The model file names no subsystems; reactions are grouped by the subsystem or pathway that their identifiers have in BiGG, VMH, KEGG or MetaCyc, so a group may be only a fragment of its pathway.

1. 2-amino-4-hydroxy-6-(D-erythro-1,2,3-trihydroxypropyl)-7,8-dihydropteridine glycolaldehyde-lyase (rxn02504_c), EC 4.1.2.25
   Dihydroneopterin ⇌ Glycolaldehyde + 6-hydroxymethyl dihydropterin  (cytosol)
   Genes: 1590_._381_._peg_._573

2. ATP:2-amino-4-hydroxy-6-hydroxymethyl-7,8-dihydropteridine 6'-pyrophosphotransferase (rxn02503_c), EC 2.7.6.3
   ATP + 6-hydroxymethyl dihydropterin ⇌ AMP + H+ + 2-Amino-4-hydroxy-6-hydroxymethyl-7-8-dihydropteridinediphosphate  (cytosol)
   Genes: 1590_._381_._peg_._572

3. 2-amino-4-hydroxy-6-hydroxymethyl-7,8-dihydropteridine-diphosphate:4-aminobenzoate 2-amino-4-hydroxydihydropteridine-6-methenyltransferase (rxn02201_c), EC 2.5.1.15
   ABEE + 2-Amino-4-hydroxy-6-hydroxymethyl-7-8-dihydropteridinediphosphate → PPi + H+ + Dihydropteroate  (cytosol)
   Genes: 1590_._381_._peg_._568 or 1590_._381_._peg_._2288

4. 2-amino-4-hydroxy-6-hydroxymethyl-7,8-dihydropteridine:4-aminobenzoate 2-amino-4-hydroxydihydropteridine-6-methenyltransferase (rxn02200_c), EC 2.5.1.15
   ABEE + 6-hydroxymethyl dihydropterin ⇌ H2O + Dihydropteroate  (cytosol)
   Genes: 1590_._381_._peg_._568 or 1590_._381_._peg_._2288

5. 7,8-dihydropteroate:L-glutamate ligase (ADP-forming) (rxn01603_c), EC 6.3.2.12, 6.3.2.17
   ATP + L-Glutamate + Dihydropteroate → ADP + Phosphate + H+ + Dihydrofolate  (cytosol)
   Genes: (1590_._381_._peg_._2498 or 1590_._381_._peg_._570) and (1590_._381_._peg_._2498 or 1590_._381_._peg_._570)

6. GTP 8,9-hydrolase (rxn00302_c), EC 3.5.4.16
   H2O + GTP → Formamidopyrimidine nucleoside triphosphate  (cytosol)
   Genes: 1590_._381_._peg_._571 or 1590_._381_._peg_._1746

7. formamidopyrimidine nucleoside triphosphate amidohydrolase (rxn03419_c), EC 3.5.4.16
   H2O + Formamidopyrimidine nucleoside triphosphate ⇌ Formate + H+ + 2,5-Diaminopyrimidine nucleoside triphosphate  (cytosol)
   Genes: 1590_._381_._peg_._571 or 1590_._381_._peg_._1746

8. 2,5-Diaminopyrimidine nucleoside triphosphate mutase (rxn03421_c), EC 3.5.4.16
   2,5-Diaminopyrimidine nucleoside triphosphate ⇌ 2,5-Diamino-6-(5'-triphosphoryl-3',4'-trihydroxy-2'-oxopentyl)- amino-4-oxopyrimidine  (cytosol)
   Genes: 1590_._381_._peg_._571 or 1590_._381_._peg_._1746

9. 2-Amino-4-hydroxy-6-(erythro-1,2,3-trihydroxypropyl) dihydropteridine triphosphate hydrolase (rxn03174_c), EC 3.5.4.16
   2,5-Diamino-6-(5'-triphosphoryl-3',4'-trihydroxy-2'-oxopentyl)- amino-4-oxopyrimidine → H2O + 7,8-Dihydroneopterin 3'-triphosphate  (cytosol)
   Genes: 1590_._381_._peg_._571 or 1590_._381_._peg_._1746

10. Tetrahydrofolate:L-glutamate gamma-ligase (ADP-forming) (rxn00689_c), EC 6.3.2.17
   ATP + L-Glutamate + Tetrahydrofolate → ADP + Phosphate + H+ + THF-L-glutamate  (cytosol)
   Genes: (1590_._381_._peg_._2498 or 1590_._381_._peg_._570) and (1590_._381_._peg_._2498 or 1590_._381_._peg_._570)